One subsystem of Path2Models BMID000000142536, a genome-scale metabolic model of Corynebacterium pseudotuberculosis (strain C231): 18 reactions and 11 genes.
The model assigns no subsystems; reactions are grouped by the KEGG pathway of their KEGG reaction, so a group may be only a fragment of its pathway. Arrows are two-way because the pipeline did not curate directions.

1. L-Glutamate:ammonia ligase (ADP-forming), EC 6.3.1.2
   H(+) + L-glutamine zwitterion + ADP + phosphate <=> NH4(+) + ATP + L-glutamate  (intracellular)
   Genes: CpC231_1443 or CpC231_1482

2. L-Glutamate:NADP+ oxidoreductase (deaminating), EC 1.4.1.13, 1.4.1.2, 1.4.1.3, 1.4.1.4
   H2O + NADP(+) + L-glutamate <=> H(+) + NH4(+) + 2-oxoglutarate + NADPH  (intracellular)
   Genes: CpC231_1338

3. L-glutamate:NAD+ oxidoreductase (deaminating), EC 1.4.1.2, 1.4.1.3, 1.4.1.4
   H2O + NAD(+) + L-glutamate <=> H(+) + NADH(2-) + NH4(+) + 2-oxoglutarate  (intracellular)
   Genes: CpC231_1338

4. L-glutamate:NAD+ oxidoreductase (transaminating), EC 1.4.1.14
   H(+) + NADH(2-) + 2-oxoglutarate + L-glutamine zwitterion <=> NAD(+) + 2 L-glutamate  (intracellular)
   Genes: CpC231_1338 or CpC231_1425

5. L-Glutamate:NADP+ oxidoreductase (transaminating), EC 1.4.1.13
   H(+) + 2-oxoglutarate + L-glutamine zwitterion + NADPH <=> NADP(+) + 2 L-glutamate  (intracellular)
   Genes: CpC231_1338 or CpC231_1425

6. nitrous-oxide:NADP+ oxidoreductase, EC 1.7.1.14, 1.7.2.5
   H2O + NADP(+) + dinitrogen oxide <=> H(+) + 2 nitric oxide + NADPH  (intracellular)
   Genes: CpC231_0127

7. nitric-oxide:ferricytochrome-c oxidoreductase, EC 1.7.2.1
   H2O + nitric oxide + ferricytochrome c <=> H(+) + nitrite + ferrocytochrome c  (intracellular)
   Genes: CpC231_0563

8. ammonia:ferricytochrome-c oxidoreductase, EC 1.7.2.2
   6 H(+) + nitrite + 6 ferrocytochrome c <=> NH4(+) + 2 H2O + 6 ferricytochrome c  (intracellular)
   Genes: CpC231_1840 or CpC231_1841

9. nitrous-oxide:ferricytochrome-c oxidoreductase, EC 1.7.2.5
   H2O + 2 ferricytochrome c + dinitrogen oxide <=> 2 H(+) + 2 nitric oxide + 2 ferrocytochrome c  (intracellular)
   Genes: CpC231_0127

10. nitric-oxide:oxidized azurin oxidoreductase, EC 1.7.2.1
   H2O + nitric oxide + an oxidized azurin <=> H(+) + nitrite + a reduced azurin  (intracellular)
   Genes: CpC231_0563

11. ethylnitronate:oxygen 2-oxidoreductase (nitrite-forming), EC 1.13.12.16
   H(+) + nitrite + H2O + flavin mononucleotide + acetaldehyde <=> FMNH2 + nitroethane + dioxygen  (intracellular)
   Genes: CpC231_0698

12. NIRBD-RXN.c, EC 1.6.6.-, 1.7.1.4
   5 H(+) + 3 NADH(2-) + nitrite <=> NH4(+) + 2 H2O + 3 NAD(+)  (intracellular)
   Genes: CpC231_1840 or CpC231_1841

13. nitrous-oxide:NAD+ oxidoreductase, EC 1.7.1.14, 1.7.2.5, 1.7.99.7
   H2O + dinitrogen oxide + NAD(+) <=> H(+) + NADH(2-) + 2 nitric oxide  (intracellular)
   Genes: CpC231_0127

14. R09808, EC 1.7.1.14
   dinitrogen oxide + dinitrogen <=> hydrogen azide + nitric oxide  (intracellular)
   Genes: CpC231_0127

15. R09809, EC 1.7.1.14
   H2O + dinitrogen oxide <=> NH4(+) + nitric oxide  (intracellular)
   Genes: CpC231_0127

16. Nitrite reductase (NAD(P)H), EC 1.7.1.4
   5 H(+) + nitrite + 3 NADPH <=> NH4(+) + 2 H2O + 3 NADP(+)  (intracellular)
   Genes: CpC231_1840 or CpC231_1841

17. Ammonia:ferredoxin oxidoreductase, EC 1.7.7.1
   7 H(+) + nitrite + 6 reduced ferredoxin <=> NH4(+) + 6 oxidized ferredoxin + 2 H2O  (intracellular)
   Genes: CpC231_1840 or CpC231_1841

18. carbonate hydro-lyase (carbon-dioxide-forming), EC 1.6.5.4, 4.2.1.1
   H(+) + bicarbonate <=> CO(2) + H2O  (intracellular)
   Genes: CpC231_0585 or CpC231_1759

Subsystem: Nitrogen metabolism